Ribosome - Wolbachia endosymbiont of Drosophila mauritiana
KEGG pathway wdm03010
Organism: Wolbachia endosymbiont of Drosophila mauritiana (Prokaryotes > Bacteria > Alphaproteobacteria > Wolbachia)
Derived from the reference map by orthology, which does not show that the pathway is active here.
Class: Genetic Information Processing > Translation

Genes
* EJB00_00820: 30S ribosomal protein S1 [K02945]
* rpsB (EJB00_01925): 30S ribosomal protein S2 [K02967]
* EJB00_01590: 30S ribosomal protein S3 [K02982]
* EJB00_02515: 30S ribosomal protein S4 [K02986]
* EJB00_01645: 30S ribosomal protein S5 [K02988]
* EJB00_05400: 30S ribosomal protein S6 [K02990]
* EJB00_04940: 30S ribosomal protein S7 [K02992]
* EJB00_01630: 30S ribosomal protein S8 [K02994]
* EJB00_05170: 30S ribosomal protein S9 [K02996]
* EJB00_01555: 30S ribosomal protein S10 [K02946]
* EJB00_01670: 30S ribosomal protein S11 [K02948]
* EJB00_04945: 30S ribosomal protein S12 [K02950]
* EJB00_01665: 30S ribosomal protein S13 [K02952]
* EJB00_01625: 30S ribosomal protein S14 [K02954]
* EJB00_06040: 30S ribosomal protein S15 [K02956]
* EJB00_04510: 30S ribosomal protein S16 [K02959]
* EJB00_01605: 30S ribosomal protein S17 [K02961]
* rpsR (EJB00_05405): 30S ribosomal protein S18 [K02963]
* EJB00_01580: 30S ribosomal protein S19 [K02965]
* EJB00_02280: 30S ribosomal protein S20 [K02968]
* rpsU (EJB00_00325): 30S ribosomal protein S21 [K02970]
* EJB00_04905: 50S ribosomal protein L1 [K02863]
* EJB00_01575: 50S ribosomal protein L2 [K02886]
* EJB00_01560: 50S ribosomal protein L3 [K02906]
* EJB00_01565: 50S ribosomal protein L4 [K02926]
* EJB00_01620: 50S ribosomal protein L5 [K02931]
* EJB00_01635: 50S ribosomal protein L6 [K02933]
* EJB00_04895: 50S ribosomal protein L7/L12 [K02935]
* EJB00_05410: 50S ribosomal protein L9 [K02939]
* EJB00_04900: 50S ribosomal protein L10 [K02864]
* EJB00_04910: 50S ribosomal protein L11 [K02867]
* EJB00_05165: 50S ribosomal protein L13 [K02871]
* EJB00_01610: 50S ribosomal protein L14 [K02874]
* EJB00_01650: 50S ribosomal protein L15 [K02876]
* EJB00_01595: 50S ribosomal protein L16 [K02878]
* EJB00_01680: 50S ribosomal protein L17 [K02879]
* EJB00_01640: 50S ribosomal protein L18 [K02881]
* EJB00_00735: 50S ribosomal protein L19 [K02884]
* EJB00_04830: 50S ribosomal protein L20 [K02887]
* rplU (EJB00_01425): 50S ribosomal protein L21 [K02888]
* EJB00_01585: 50S ribosomal protein L22 [K02890]
* EJB00_01570: 50S ribosomal protein L23 [K02892]
* EJB00_01615: 50S ribosomal protein L24 [K02895]
* EJB00_00135: 50S ribosomal protein L25/general stress protein Ctc [K02897]
* EJB00_01430: 50S ribosomal protein L27 [K02899]
* EJB00_02495: 50S ribosomal protein L28 [K02902]
* EJB00_01600: 50S ribosomal protein L29 [K02904]
* rpmE (EJB00_04780): 50S ribosomal protein L31 [K02909]
* rpmF (EJB00_00885): 50S ribosomal protein L32 [K02911]
* rpmG (EJB00_04075): 50S ribosomal protein L33 [K02913]
* EJB00_01500: 50S ribosomal protein L34 [K02914]
* EJB00_04825: 50S ribosomal protein L35 [K02916]
* EJB00_04320: 50S ribosomal protein L36 [K02919]
* EJB00_01480: 23S ribosomal RNA [K01980]
